EMBL GEMs Collinsella tanakaei YIT 12063, a genome-scale metabolic model of Collinsella tanakaei YIT 12063: subsystems with one or two reactions
The model file names no subsystems; reactions are grouped by the subsystem or pathway that their identifiers have in BiGG, VMH, KEGG or MetaCyc, so a group may be only a fragment of its pathway.

PHAs Metabolism
- (R)-3-Hydroxytetradecanoyl-[acyl-carrier protein] + CoA ⇌ Acyl carrier protein + (R)-3-hydroxytetradecanoyl-coa in the cytosol. 3 Hydroxyacyl ACPCoA Transacylase, no gene assigned.
- 3-Oxotetradecanoyl-CoA + H+ + NADPH ⇌ NADP+ + (R)-3-hydroxytetradecanoyl-coa in the cytosol. 3R  3 Hydroxyacyl CoANADP oxidoreductase (EC 1.1.1.36), encoded by HMPREF9452_RS08440 [WP_009141722_1].

Carbohydrate Metabolism
- (S)-2-Acetolactate + H+ → CO2 + R Acetoin in the cytosol. Acetolactate decarboxylase (EC 4.1.1.5), no gene assigned.

Propanoate metabolism
- ATP + CoA + Propionate (n-C3:0) → AMP + Propanoyl-CoA + Diphosphate in the cytosol. Acetyl-CoA synthase (propionate) (EC 6.2.1.17), no gene assigned.

Pyruvate Met
- Acetyl phosphate + H2O → Acetate + H+ + Phosphate in the cytosol. Acylphosphatase (2) (EC 3.6.1.7), encoded by HMPREF9452_RS00570 [WP_009140141_1].

Nucleotide Metabolism
- AMP + Inorganic triphosphate ⇌ ADP + Diphosphate in the cytosol. Adenylate kinase (Inorganic triphosphate) (EC 2.7.4.3), encoded by HMPREF9452_RS07205 [WP_009141475_1].
- ATP + Ammonium + UTP → ADP + CTP + 2 H+ + Phosphate in the cytosol. CTP synthase  NH3 (EC 6.3.4.2), encoded by HMPREF9452_RS03040 [WP_009140638_1].

Nucleotides
- DAMP + DATP ⇌ 2 DADP in the cytosol. Adenylate kinase (d form), encoded by HMPREF9452_RS07205 [WP_009141475_1].

Coenzymes and prosthetic groups
- 5-amino-1-(5-phospho-D-ribosyl)imidazole + H2O → 4-Amino-5-hydroxymethyl-2-methylpyrimidine + Glycolaldehyde + 0.5 O2 + Phosphate in the cytosol. 4 amino 5 hydroxymethyl 2 methylpyrimidine synthetase, no gene assigned.

IMP Biosynthesis
- 5-amino-1-(5-phospho-D-ribosyl)imidazole + CO2 ⇌ 5-amino-1-(5-phospho-D-ribosyl)imidazole-4-carboxylate + H+ in the cytosol. Phosphoribosylaminoimidazole carboxylase (EC 4.1.1.21), encoded by purE [WP_009141851_1].

Glycerolipid metabolism
- D-Glyceraldehyde + H+ + NADPH → Glycerol + NADP+ in the cytosol. Alcohol dehydrogenase  glycerol  NADP (EC 1.1.1.72), encoded by HMPREF9452_RS10800 [WP_009142173_1].

Ubiquinone Biosynthesis
- 2-Demethylmenaquinone 8 + S-Adenosyl-L-methionine + H+ → S-Adenosyl-L-homocysteine + Menaquinol 8 in the cytosol. S-adenosylmethione:2-demthylmenaquinone methyltransferase (menaquinone 8), encoded by HMPREF9452_RS04095 [WP_009140849_1].

ARG transport
- Ornithine [cytosol] + L-Arginine [extracellular space] ⇌ L-Arginine [cytosol] + Ornithine [extracellular space]. Arginine/ornithine antiporter, encoded by HMPREF9452_RS03090 [WP_009140648_1].

Aromatic Compound degradation
- ATP + CoA + 4 H+ + Benzoate → AMP + Diphosphate + Benzoyl-CoA in the cytosol. Benzoate CoA ligase (EC 6.2.1.25), no gene assigned.
- CoA + 4 H+ + O-Succinylbenzoyl-CoA ⇌ Succinyl-CoA + Benzoyl-CoA in the cytosol. Benzoylsuccinyl-CoA thiolase, no gene assigned.

Glycine, serine and threonine metabolism
- Betaine aldehyde + H2O + NAD+ → Glycine betaine + 2 H+ + NADH in the cytosol. Betaine-aldehyde dehydrogenase (EC 1.2.1.8), no gene assigned.

Nitrogen metabolism
- ATP + CO2 + Ammonium ⇌ ADP + Carbamoyl phosphate + 2 H+ in the cytosol. Carbamate kinase (EC 2.7.2.2), encoded by arcC [WP_009141195_1].
- 3 Menaquinol 8 [cytosol] + 2 H+ [periplasm] + Nitrite [periplasm] → 3 Menaquinone 8 [cytosol] + 2 H2O [periplasm] + Ammonium [periplasm]. Nitrite Reductase (Menaquinole-8, periplasm), no gene assigned.

Cellulose Metabolism
- 2 H2O + Cellulose (n=6 repeating units) → 3 Cellobiose in the cytosol. Celluase, no gene assigned.

Other Amino Acid Metabolism
- Choline + NAD+ → Betaine aldehyde + H+ + NADH in the cytosol. Choline dehydrogenase (EC 1.1.1.1), encoded by adhE [WP_009140340_1].

Alternate Carbon and Nitrogen source, Amines and Polyamines Metabolism
- H2O + Choline sulfate → Choline + H+ + Sulfate in the cytosol. CHOLINE-SULFATASE-RXN (EC 3.1.6.6), encoded by HMPREF9452_RS05655 [WP_009141170_1].

Pyrimidine metabolism
- CTP + H+ + H2O → Ammonium + UTP in the cytosol. DCTP deaminase (EC 3.5.4.13), encoded by dcd [WP_009141453_1].
- Cytosine + Alpha-D-Ribose 1-phosphate → Cytidine + Phosphate in the cytosol. Pyrimidine-nucleoside phosphorylase (cytosine) (EC 2.4.2.2), encoded by WP_050797636.1.

Folate biosynthesis
- Dihydroneopterin → Glycolaldehyde + 2 Amino 4 hydroxy 6 hydroxymethyl 7 8 dihydropteridine in the cytosol. Dihydroneopterin aldolase, encoded by folB [WP_009140093_1].
- Chorismate + Ammonium → 4-amino-4-deoxychorismate + H2O in the cytosol. PABB (EC 2.6.1.85), no gene assigned.

Polyprenyl Metabolism
- Farnesyl diphosphate + 7 Isopentenyl diphosphate → 7 Diphosphate + All trans Decaprenyl diphosphate in the cytosol. Decaprenyl synthase (EC 2.5.1.91), encoded by HMPREF9452_RS01125 [WP_009140254_1].
- Isopentenyl diphosphate + All trans Decaprenyl diphosphate → Diphosphate + Undecaprenyl diphosphate in the cytosol. Undecaprenyl-diphosphate synthase, encoded by HMPREF9452_RS01125 [WP_009140254_1].

Fructose and mannose metabolism
- D-Fructose 1-phosphate ⇌ Dihydroxyacetone phosphate + D-Glyceraldehyde in the cytosol. D Fructose 1 phosphate D glyceraldehyde 3 phosphate lyase (EC 4.1.2.13), encoded by HMPREF9452_RS03525 [WP_009140734_1] or fba [WP_009142212_1].

Phosphate and sulfur
- O2 + Flavin mononucleotide reduced + Sulfoacetate → FMN + Glyoxylate + H+ + H2O + Sulfite in the cytosol. FMN dependent monooxygenase  sulfoacetate, no gene assigned.

Membrane bioenergetics
- FMN + H+ + NADPH → NADP+ + Flavin mononucleotide reduced in the cytosol. FMN reductase  NADPH dependent, encoded by HMPREF9452_RS08815 [WP_009141793_1].

Glucan Metabolism
- 3 H2O + Beta-1,3/1,4-glucan (Barley, n=4, Glc beta1->3,4 Glc) → 4 D-Glucose in the cytosol. Glucan hydrolysis by beta-1,4- and beta-1,3 glucosidase, encoded by HMPREF9452_RS09920 [WP_009142001_1].
- 5 H2O + Beta-1,3/1,4-glucan (Barley, n=6, Glc beta1->3,4 Glc) → 6 D-Glucose in the cytosol. Glucan hydrolysis by beta-1,4- and beta-1,3 glucosidase, encoded by HMPREF9452_RS09920 [WP_009142001_1].

Glyoxylate Metabolism
- ATP + (R)-Glycerate → 3-Phospho-D-glycerate + ADP + H+ in the cytosol. Glycerate kinase (EC 2.7.1.31), encoded by tadA [WP_009141806_1].

Glyoxylate and dicarboxylate metabolism
- Glycolate + O2 → Glyoxylate + Hydrogen peroxide in the cytosol. Glycolate oxidase (EC 1.1.3.15), encoded by HMPREF9452_RS10720 [WP_009142156_1].
- Glyoxylate + L-Serine ⇌ Glycine + Hydroxypyruvate in the cytosol. Serine-glyoxilate aminotransferase (EC 2.6.1.45), encoded by WP_083821850.1.

Calvin cycle/Pentose phosphate pathway
- (R)-S-Lactoylglutathione ⇌ Reduced glutathione + Methylglyoxal in the cytosol. Glyoxalase I; Ni-dependent (EC 4.4.1.5), encoded by HMPREF9452_RS02525 [WP_009140535_1].

Citrate cycle (TCA cycle)
- Isocitrate + NAD+ ⇌ 2-Oxoglutarate + CO2 + NADH in the cytosol. Isocitrate dehydrogenase (NAD) (EC 1.1.1.41), encoded by HMPREF9452_RS03990 [WP_009140828_1].

Central Metabolism
- Myo-Inositol + NAD+ → H+ + NADH + 2-Inosose in the cytosol. Inositol 2-dehydrogenase (EC 1.1.1.18), encoded by HMPREF9452_RS00575 [WP_009140142_1] or HMPREF9452_RS09020 [WP_009141833_1].
- ATP + Phosphate + Pyruvate → AMP + H+ + Phosphoenolpyruvate + Diphosphate in the cytosol. Pyruvate,phosphate dikinase. (EC 2.7.9.1), encoded by ppdK [WP_009140241_1].

Laminarine Metabolism
- H2O + Laminaribiose → 2 D-Glucose in the cytosol. Laminaribiase, encoded by HMPREF9452_RS09920 [WP_009142001_1].

Vitamins and Cofactor Biosynthesis
- 2-C-methyl-D-erythritol 2,4-cyclodiphosphate + H+ + Ferredoxin (reduced form 4:2) → 1-hydroxy-2-methyl-2-(E)-butenyl 4-diphosphate + H2O + Ferredoxin (oxidized form 4:2) in the cytosol. 2C-methyl-D-erythritol 2,4 cyclodiphosphate dehydratase, encoded by ispG [WP_009140258_1].
- D-4'-Phosphopantothenate + CTP + L-Cysteine → N-((R)-4-Phosphopantothenoyl)-L-cysteine + CDP + H+ + Phosphate in the cytosol. Phosphopantothenate-cysteine ligase (EC 6.3.2.5), encoded by coaBC [WP_009140278_1].

Purine metabolism
- ATP + IDP → ADP + ITP in the cytosol. Nucleoside diphosphate kinase  ATPIDP (EC 2.7.4.6), encoded by ndk [WP_009141673_1].

Biomass and maintenance functions
- ATP + H2O → ADP + H+ + Phosphate in the cytosol. Nucleoside-triphosphatase (ATP) (EC 3.6.4.9), encoded by dnaK [WP_009141143_1] or ftsH [WP_009142051_1] or WP_083821761.1.
- ATP + H2O → ADP + H+ + Phosphate in the cytosol. ATP maintenance requirement (EC 3.6.1.15, 3.6.1.3, 3.6.1.5), spontaneous (no gene).

Nitrite metabolism
- Nitrate + Reduced thioredoxin → H2O + Nitrite + Oxidized thioredoxin in the cytosol. NTRARz, encoded by ahpC [WP_009140139_1].

Amino Acid Metabolism
- N2-Acetyl-L-ornithine + L-Glutamate ⇌ N-Acetyl-L-glutamate + Ornithine in the cytosol. Ornithine transacetylase (EC 2.3.1.35), encoded by argJ [WP_009141313_1] or HMPREF9452_RS09435 [WP_009141910_1].

TCA cycle
- ATP + Bicarbonate + Pyruvate → ADP + H+ + Oxaloacetate + Phosphate in the cytosol. Pyruvate carboxylase (EC 6.4.1.1), encoded by dut [WP_009140331_1] or WP_083821887.1 or (HMPREF9452_RS08120 [WP_009141658_1] and accC [WP_009142060_1]).

Respiration
- ATP + Diphosphate → ADP + Inorganic triphosphate in the cytosol. Polyphosphate kinase, encoded by ppk1 [WP_009140643_1].

ATP-driven transport
- ATP [cytosol] + H2O [cytosol] + Raffinose [extracellular space] → ADP [cytosol] + H+ [cytosol] + Phosphate [cytosol] + Raffinose [cytosol]. Raffinose transport via ABC system (import), no gene assigned.

Raffinose Metabolism
- H2O + Raffinose → D-Fructose + Melibiose in the cytosol. Raffinose hydrolyzing enzyme (EC 3.2.1.26), encoded by HMPREF9452_RS06920 [WP_009141416_1] or HMPREF9452_RS07975 [WP_009141627_1].

Alanine, aspartate and glutamate metabolism
- Pyruvate + L-Serine ⇌ L-Alanine + Hydroxypyruvate in the cytosol. Serine-pyruvate aminotransferase (EC 2.6.1.51), encoded by WP_083821850.1.

Oxidoreduction of electron transfer metabolites
- H+ + NADPH + Succinyl-CoA ⇌ CoA + NADP+ + Succinic semialdehyde in the cytosol. Succinyl-coA reductase (NADPH) (EC 1.2.1.76), no gene assigned.

Tryptophan metabolism
- 2-Oxoglutarate + L-Tryptophan ⇌ L-Glutamate + Indolepyruvate in the cytosol. Tryptophan transaminase (EC 2.6.1.27), encoded by HMPREF9452_RS01765 [WP_009140373_1] or HMPREF9452_RS03665 [WP_009140763_1].